Cardiolipin Biosynthesis CL(i-13:0/i-22:0/i-14:0/i-24:0) (SMP0060340, PW061290)

Organism: Homo sapiens
Category: Disease

Description:
Cardiolipin (CL) is an important component of the inner mitochondrial membrane where it constitutes about 20% of the total lipid composition. It is essential for the optimal function of numerous enzymes that are involved in mitochondrial energy metabolism. (Wikipedia) Cardiolipin biosynthesis occurs mainly in the mitochondria, but there also exists an alternative synthesis route for CDP-diacylglycerol that takes place in the endoplasmic reticulum. This second route may supplement this pathway. All membrane-localized enzymes are coloured dark green in the image. First, dihydroxyacetone phosphate (or glycerone phosphate) from glycolysis is used by the cytosolic enzyme glycerol-3-phosphate dehydrogenase [NAD(+)] to synthesize sn-glycerol 3-phosphate. Second, the mitochondrial outer membrane enzyme glycerol-3-phosphate acyltransferase esterifies an acyl-group to the sn-1 position of sn-glycerol 3-phosphate to form 1-acyl-sn-glycerol 3-phosphate (lysophosphatidic acid or LPA). Third, the enzyme 1-acyl-sn-glycerol-3-phosphate acyltransferase converts LPA into phosphatidic acid (PA or 1,2-diacyl-sn-glycerol 3-phosphate) by esterifying an acyl-group to the sn-2 position of the glycerol backbone. PA is then transferred to the inner mitochondrial membrane to continue cardiolipin synthesis. Fourth, magnesium-dependent phosphatidate cytidylyltransferase catalyzes the conversion of PA into CDP-diacylglycerol. Fifth, CDP-diacylglycerol--glycerol-3-phosphate 3-phosphatidyltransferase synthesizes phosphatidylglycerophosphate (PGP). Sixth, phosphatidylglycerophosphatase and protein-tyrosine phosphatase dephosphorylates PGP to form phosphatidylglycerol (PG). Last, cardiolipin synthase catalyzes the synthesis of cardiolipin by transferring a phosphatidyl group from a second CDP-diacylglycerol to PG. It requires a divalent metal cation cofactor. Newly synthesized cardiolipins undergo remodeling, a process carried out by the enzyme tafazzin. A mutated tafazzin gene disrupts this post-synthetic remodeling and causes Barth syndrome (BTHS), an X-linked human disease (PMID: 16973164). BTHS patients seem to lack acyl specificity and consequently, many potential cardiolipin species can exist (PMID: 16226238).

Steps:
1. NADH + Dihydroxyacetone phosphate + Hydrogen Ion => NAD + Glycerol 3-phosphate; enzyme: Glycerol-3-phosphate dehydrogenase [NAD(+)], cytoplasmic (GPD1)
2. Isotridecanoyl-CoA + Glycerol 3-phosphate => Coenzyme A + LPA(i-13:0/0:0); enzyme: Glycerol-3-phosphate acyltransferase 1, mitochondrial (GPAM)
3. LPA(i-13:0/0:0) + Isodocosanoyl-CoA => Coenzyme A + PA(i-13:0/i-22:0); enzyme: 1-acyl-sn-glycerol-3-phosphate acyltransferase epsilon (AGPAT5)
4. Cytidine triphosphate + PA(i-13:0/i-22:0) => CDP-DG(i-13:0/i-22:0) + Pyrophosphate; enzyme: Phosphatidate cytidylyltransferase 2 (CDS2); EC 2.7.7.41
5. CDP-DG(i-13:0/i-22:0) + Glycerol 3-phosphate => Cytidine monophosphate + PGP(i-13:0/i-22:0); enzyme: CDP-diacylglycerol--glycerol-3-phosphate 3-phosphatidyltransferase, mitochondrial (PGS1); EC 2.7.8.5
6. Water + PGP(i-13:0/i-22:0) => PG(i-13:0/i-22:0) + Phosphate; enzyme: Phosphatidylglycerophosphatase and protein-tyrosine phosphatase 1 (PTPMT1)
7. PG(i-13:0/i-22:0) + CDP-DG(i-14:0/i-24:0) => Cytidine monophosphate + CL(i-13:0/i-22:0/i-14:0/i-24:0); enzyme: Cardiolipin synthase (CRLS1)

Linked pathways:
Glycolysis via Dihydroxyacetone phosphate

Proteins:
Phosphatidate cytidylyltransferase 2 (CDS2, O95674); Cardiolipin synthase (CRLS1, Q9UJA2); CDP-diacylglycerol--glycerol-3-phosphate 3-phosphatidyltransferase, mitochondrial (PGS1, Q32NB8); Glycerol-3-phosphate acyltransferase 1, mitochondrial (GPAM, Q9HCL2); Glycerol-3-phosphate dehydrogenase [NAD(+)], cytoplasmic (GPD1, P21695); Phosphatidylglycerophosphatase and protein-tyrosine phosphatase 1 (PTPMT1, Q8WUK0); 1-acyl-sn-glycerol-3-phosphate acyltransferase epsilon (AGPAT5, Q9NUQ2)

Metabolites:
CDP-DG(i-13:0/i-22:0); CDP-DG(i-14:0/i-24:0); CL(i-13:0/i-22:0/i-14:0/i-24:0); Coenzyme A; Cytidine monophosphate; Cytidine triphosphate; Dihydroxyacetone phosphate; Glycerol 3-phosphate; Hydrogen Ion; Isodocosanoyl-CoA; Isotridecanoyl-CoA; LPA(i-13:0/0:0); NAD; NADH; PA(i-13:0/i-22:0); PG(i-13:0/i-22:0); PGP(i-13:0/i-22:0); Phosphate; Pyrophosphate; Water

References:
PMID 16678169, PMID 21173190, PMID 22409430, PMID 18238778, PMID 16460752, PMID 24549054, PMID 7772607, PMID 14702039, PMID 17974005